Arginine and proline metabolism in Sanguibacter keddieii DSM 10542
Subsystem of KBase model GCF_000024925.1, a genome-scale metabolic model of Sanguibacter keddieii DSM 10542. It holds 20 reactions and 15 genes.
The model file names no subsystems; reactions are grouped by the subsystem or pathway that their identifiers have in BiGG, VMH, KEGG or MetaCyc, so a group may be only a fragment of its pathway.

1. Proline dehydrogenase, EC 1.5.99.8
   FAD + L-Proline <=> FADH2 + 1-Pyrroline-5-carboxylate  (cytosol)
   Genes: SKED_RS16440

2. L-Proline:NADP+ 5-oxidoreductase, EC 1.5.1.2
   NADP + L-Proline <=> NADPH + 2 H+ + 1-Pyrroline-5-carboxylate  (cytosol)
   Genes: SKED_RS11750

3. L-Proline:NAD+ 5-oxidoreductase, EC 1.5.1.2
   NAD + L-Proline <=> NADH + 2 H+ + 1-Pyrroline-5-carboxylate  (cytosol)
   Genes: SKED_RS11750

4. N2-Acetyl-L-ornithine:2-oxoglutarate aminotransferase, EC 2.6.1.11
   2-Oxoglutarate + N-Acetylornithine <=> L-Glutamate + 2-Acetamido-5-oxopentanoate  (cytosol)
   Genes: SKED_RS10945

5. ATP:L-glutamate 5-phosphotransferase, EC 2.7.2.11
   ATP + L-Glutamate <=> ADP + L-Glutamyl 5-phosphate  (cytosol)
   Genes: SKED_RS05600

6. L-glutamate-5-semialdehyde:NADP+ 5-oxidoreductase (phosphorylating), EC 1.2.1.41
   NADPH + H+ + L-Glutamyl 5-phosphate => NADP + Phosphate + L-Glutamate5-semialdehyde  (cytosol)
   Genes: SKED_RS05605

7. L-glutamate 5-semialdehyde dehydratase (spontaneous)
   L-Glutamate5-semialdehyde => H2O + H+ + 1-Pyrroline-5-carboxylate  (cytosol)

8. L-Ornithine:2-oxo-acid aminotransferase, EC 2.6.1.13
   2-Oxoglutarate + Ornithine <=> L-Glutamate + L-Glutamate5-semialdehyde  (cytosol)
   Genes: SKED_RS15080

9. Acetyl-CoA:L-glutamate N-acetyltransferase, EC 2.3.1.1
   Acetyl-CoA + L-Glutamate => CoA + H+ + N-Acetyl-L-glutamate  (cytosol)
   Genes: SKED_RS10955

10. N2-Acetyl-L-ornithine:L-glutamate N-acetyltransferase, EC 2.3.1.35
   L-Glutamate + N-Acetylornithine <=> Ornithine + N-Acetyl-L-glutamate  (cytosol)
   Genes: SKED_RS10955

11. Carbamoyl-phosphate:L-ornithine carbamoyltransferase, EC 2.1.3.3
   Ornithine + Carbamoylphosphate => Phosphate + H+ + Citrulline  (cytosol)
   Genes: SKED_RS10940

12. L-ornithine carboxy-lyase (putrescine-forming), EC 4.1.1.17
   Ornithine + H+ => CO2 + Putrescine  (cytosol)

13. ATP:N-acetyl-L-glutamate 5-phosphotransferase, EC 2.7.2.8
   ATP + N-Acetyl-L-glutamate <=> ADP + n-acetylglutamyl-phosphate  (cytosol)
   Genes: SKED_RS10950

14. N-acetyl-L-glutamate-5-semialdehyde:NADP+ 5-oxidoreductase (phosphrylating), EC 1.2.1.38
   NADPH + H+ + n-acetylglutamyl-phosphate => NADP + Phosphate + 2-Acetamido-5-oxopentanoate  (cytosol)
   Genes: SKED_RS10960

15. L-Glutamate 5-semialdehyde:NAD+ oxidoreductase, EC 1.2.1.88, 1.5.1.12
   H2O + NAD + L-Glutamate5-semialdehyde => NADH + L-Glutamate + 2 H+  (cytosol)
   Genes: SKED_RS16440

16. 4-Guanidinobutanamide amidohydrolase, EC 3.5.1.4
   H2O + 4-Guanidinobutanamide => NH3 + 4-Guanidinobutanoate  (cytosol)
   Genes: SKED_RS11880 and SKED_RS04025

17. trans-4-Hydroxy-L-proline:(acceptor) oxidoreductase, EC 1.5.-.-
   FAD + trans-4-Hydroxy-L-proline <=> FADH2 + 3-Hydroxy-L-1-pyrroline-5-carboxylate  (cytosol)
   Genes: SKED_RS16440

18. 4-Aminobutyraldehyde:NAD+ oxidoreductase, EC 1.2.1.3
   H2O + NADP + 4-Aminobutanal => NADPH + 2 H+ + GABA  (cytosol)
   Genes: SKED_RS06575 and SKED_RS14015

19. 4-aminobutanal:NAD+ 1-oxidoreductase, EC 1.2.1.-, 1.2.1.19, 1.2.1.3
   H2O + NAD + 4-Aminobutanal => NADH + 2 H+ + GABA  (cytosol)
   Genes: SKED_RS06575 and SKED_RS14015

20. Urea-1-carboxylate amidohydrolase, EC 3.5.1.54
   H2O + 3 H+ + Allophanate => 2 CO2 + 2 NH3  (cytosol)
   Genes: SKED_RS08305

Genes: SKED_RS05600, SKED_RS10955, SKED_RS16440, SKED_RS10945, SKED_RS11880, SKED_RS04025, SKED_RS10950, SKED_RS11750, SKED_RS06575, SKED_RS14015, SKED_RS05605, SKED_RS15080, SKED_RS10960, SKED_RS08305, SKED_RS10940